One subsystem of GCA_001729785.1 (dienerlab/2026_strain_course), a genome-scale metabolic model of an organism or community that the file does not name: 7 reactions and 10 genes.

1. L-Arginine iminohydrolase, EC 3.5.3.6
   H2O + L-Arginine => NH3 + Citrulline  (cytosol)
   Genes: CP017183_1_484
   KEGG R00552; MetaNetX MNXR95941

2. glutamine racemase, EC 5.1.1.10, 5.1.1.1
   L-Glutamine <=> D-Glutamine  (cytosol)
   Genes: CP017183_1_1833 or CP017183_1_1899 or CP017183_1_2530 or CP017183_1_299 or CP017183_1_3485 or CP017183_1_3643 or CP017183_1_3762
   KEGG R00579; MetaNetX MNXR106589

3. serine racemase, EC 5.1.1.10, 5.1.1.1
   L-Serine <=> D-Serine  (cytosol)
   Genes: CP017183_1_1833 or CP017183_1_1899 or CP017183_1_2530 or CP017183_1_299 or CP017183_1_3485 or CP017183_1_3643 or CP017183_1_3762
   KEGG R00589; MetaNetX MNXR104348

4. ornithine racemase, EC 5.1.1.10, 5.1.1.1
   Ornithine <=> D-Ornithine  (cytosol)
   Genes: CP017183_1_1833 or CP017183_1_1899 or CP017183_1_2530 or CP017183_1_299 or CP017183_1_3485 or CP017183_1_3643 or CP017183_1_3762
   KEGG R00672; MetaNetX MNXR106636

5. 2-Amino-3-mercaptopropionic acid racemase, EC 5.1.1.10, 5.1.1.1
   L-Cysteine <=> D-Cysteine  (cytosol)
   Genes: CP017183_1_1833 or CP017183_1_1899 or CP017183_1_2530 or CP017183_1_299 or CP017183_1_3485 or CP017183_1_3643 or CP017183_1_3762
   KEGG R00903; MetaNetX MNXR106740

6. Carbamoyl-phosphate:L-ornithine carbamoyltransferase, EC 2.1.3.3
   Carbamoylphosphate + Ornithine => Phosphate + H+ + Citrulline  (cytosol)
   Genes: CP017183_1_482 or CP017183_1_492
   KEGG R01398; MetaNetX MNXR102137

7. amino-acid racemase, EC 5.1.1.10, 5.1.1.1
   L-Amino acid <=> D-Amino acid  (cytosol)
   Genes: CP017183_1_1833 or CP017183_1_1899 or CP017183_1_2530 or CP017183_1_299 or CP017183_1_3485 or CP017183_1_3643 or CP017183_1_3762
   KEGG R01265; MetaNetX MNXR106895

Subsystem: L-ornithine degradation II (Stickland reaction)